AGORA2 Salmonella enterica subsp enterica serovar Agona str 64 H 00: Tyrosine metabolism
Organism: Salmonella enterica subsp enterica serovar Agona str 64 H 00
20 reactions and 29 genes.

1. 3, 4-Dihydroxyphenylethyleneglycol:NAD+ Oxidoreductase (34DHOXPEGOX), EC 1.1.1.1
   3,4-Dihydroxymandelaldehyde + proton + Nicotinamide adenine dinucleotide - reduced <-> 3,4-Dihydroxyphenylethyleneglycol + Nicotinamide adenine dinucleotide  (cytosol)
   Genes: SA64_RS23470 or SA64_RS16905 or SA64_RS26830 or WP_000152567.1 or WP_000864936.1
   Rhea 31150; KEGG R04880; MetaNetX MNXR94833

2. 3-Hydroxyphenylacetate,NADH:oxygen oxidoreductase (3-hydroxylating) (3HPHACOX), EC 1.14.13.3
   3-Hydroxyphenylacetate + proton + Nicotinamide adenine dinucleotide - reduced + O2 -> (3,4-dihydroxyphenyl)acetate + Water + Nicotinamide adenine dinucleotide  (cytosol)
   Genes: SA64_RS18890
   MetaNetX MNXR15304

3. 3,4-dihydroxyphenylacetate 2,3-dioxygenase (DHPDO), EC 1.13.11.15
   (3,4-dihydroxyphenyl)acetate + O2 -> 5-Carboxymethyl-2-hydroxymuconate semialdehyde + proton  (cytosol)
   Genes: (WP_000516978.1 or SA64_RS18910) or (WP_000516978.1 or SA64_RS18910)
   MetaNetX MNXR56777

4. 4 carboxy 2 hydroxymuconate 6 semialdehyde dehydrogenase (4C2HM6SADH), EC 1.1.1.312
   5-Carboxymethyl-2-hydroxymuconate semialdehyde + Water + Nicotinamide adenine dinucleotide -> 5-Carboxymethyl-2-hydroxymuconate + 2 proton + Nicotinamide adenine dinucleotide - reduced  (cytosol)
   Genes: SA64_RS18905 or WP_000723524.1
   MetaNetX MNXR56603

5. 5 carboxymethyl 2 hydroxymuconate delta isomerase (5CM2HMUDI), EC 5.3.3.10
   5-Carboxymethyl-2-hydroxymuconate <-> 5-Carboxy-2-oxohept-3-enedioate  (cytosol)
   Genes: SA64_RS18915
   MetaNetX MNXR81415

6. 5 carboxy 2 oxohept 3 enedioate decarboxylation (5C2O3EDDC), EC 4.1.1.68
   5-Carboxy-2-oxohept-3-enedioate + proton -> 2-Hydroxyhepta-2-4-dienedioate + Carbon dioxide  (cytosol)
   Genes: SA64_RS18900
   MetaNetX MNXR85217

7. 2-hydroxyhepta-2,4-diene-1,7-dioate isomerase (HHDDI), EC 4.1.1.68
   2-Hydroxyhepta-2-4-dienedioate <-> 2-Oxohept-3-ene-1,7-dioate  (cytosol)
   Genes: WP_000679210.1 or SA64_RS18900
   MetaNetX MNXR85184

8. 2-oxo-hept-3-ene-1,7-dioate hydratase (OHEDH), EC 4.2.1.-
   2-Oxohept-3-ene-1,7-dioate + Water -> 2,4-Dihydroxyhept-2-enedioate  (cytosol)
   Genes: SA64_RS18920 or WP_000884794.1
   MetaNetX MNXR83522

9. 2,4-dihydroxyhept-2-ene-1,7-dioic acid aldolase (DHEDAA), EC 4.1.2.52
   2,4-Dihydroxyhept-2-enedioate -> Pyruvate + Succinic semialdehyde  (cytosol)
   Genes: SA64_RS18925
   MetaNetX MNXR59271

10. Gentisate:oxygen 1,2-oxidoreductase (decyclizing) (GNSTOR)
   2,5-dihydroxybenzoate + O2 <-> proton + Maleylpyruvate  (cytosol)
   Genes: WP_001289857.1 or SA64_RS20240

11. 3-Maleylpyruvate cis-trans-isomerase (MPTI)
   Maleylpyruvate <-> 3-Fumarylpyruvate  (cytosol)
   Genes: WP_000969432.1 or WP_000861341.1

12. Arogenate dehydrogenase (NAD+) (L_AROND), EC 1.3.1.43
   L-Arogenate + Nicotinamide adenine dinucleotide <-> Carbon dioxide + Nicotinamide adenine dinucleotide - reduced + L-tyrosine  (cytosol)
   Genes: 1265632.3.2595_10_23.peg
   MetaNetX MNXR7251

13. 2-iminoacetate synthase (2IMZS)
   S-Adenosyl-L-methionine + Nicotinamide adenine dinucleotide phosphate - reduced + L-tyrosine <-> 5-Deoxyadenosine + proton + Iminoglycine + L-methionine + Nicotinamide adenine dinucleotide phosphate + p-Cresol  (cytosol)
   Genes: 1265632.3.4751.peg

14. Tyrosine Transaminase (TYRTA), EC 2.6.1.1, 2.6.1.5, 2.6.1.57, 2.6.1.9
   2-Oxoglutarate + L-tyrosine <-> 3-(4-hydroxyphenyl)pyruvate + L-glutamate  (cytosol)
   Genes: 1265632.3.3061_20.peg or 1265632.3.3344_16.peg or 1265632.3.3394_21.peg
   KEGG R00734; MetaNetX MNXR105000

15. 4-Hydroxyphenylpyruvate:oxygen oxidoreductase (decarboxylating) (34HPPORdc)
   2 3-(4-hydroxyphenyl)pyruvate + O2 -> 2 4-hydroxyphenylacetate + 2 Carbon dioxide  (cytosol)
   Genes: WP_000815324.1

16. 4-hydroxyphenylacetate,nadh[c]:oxygen oxidoreductase (3-hydroxylating) (4HP34DHPD), EC 1.14.13.3
   4-hydroxyphenylacetate + proton + Nicotinamide adenine dinucleotide - reduced + O2 -> (3,4-dihydroxyphenyl)acetate + Water + Nicotinamide adenine dinucleotide  (cytosol)
   Genes: SA64_RS18890
   MetaNetX MNXR72011

17. prephenate dehydrogenase (PPND), EC 1.3.1.12
   Nicotinamide adenine dinucleotide + Prephenate -> 3-(4-hydroxyphenyl)pyruvate + Carbon dioxide + Nicotinamide adenine dinucleotide - reduced  (cytosol)
   Genes: 1265632.3.2595_10_23.peg
   MetaNetX MNXR4402

18. PrephenateNADP+ oxidoreductase(decarboxylating) (PPND2), EC 1.3.1.13
   Nicotinamide adenine dinucleotide phosphate + Prephenate -> 3-(4-hydroxyphenyl)pyruvate + Carbon dioxide + Nicotinamide adenine dinucleotide phosphate - reduced  (cytosol)
   Genes: SA64_RS18710
   MetaNetX MNXR4403

19. ATP:[protein]-L-tyrosine O-phosphotransferase (receptor-type) (PTPT)
   ATP + proton + Protein tyrosine <-> Protein Tyrosine Phosphate + ADP  (cytosol)
   Genes: WP_001145339.1

20. Catechol O-Methyltransferase (RE2124C), EC 2.1.1.6
   S-Adenosyl-L-methionine + Tyramine -> N-methyltyraminium + S-Adenosyl-L-homocysteine + proton  (cytosol)
   Genes: SA64_RS21010
   MetaNetX MNXR7608